374_genome (pavan-kumar-s/community_modelling): L-threonine degradation IV
Organism: an organism or community that the file does not name
4 reactions and 3 genes.

reaction | equation | compartment | EC | gene rule | PMID
rxn00541_c0: L-threonine acetaldehyde-lyase (glycine-forming) | L-Threonine → Acetaldehyde + Glycine | cytosol | 4.1.2.48, 4.1.2.5 | NODE_5_102055_101066 | -
rxn04142_c0: L-Allothreonine acetaldehyde-lyase | L-Allothreonine ⇌ Acetaldehyde + Glycine | cytosol | 4.1.2.48, 4.1.2.5 | NODE_5_102055_101066 | -
rxn00171_c0: acetaldehyde:NAD+ oxidoreductase (CoA-acetylating) | NAD + CoA + Acetaldehyde ⇌ H+ + NADH + Acetyl-CoA | cytosol | 1.2.1.10 | NODE_1_790732_788147 | -
rxn00869_c0: butanal:NAD+ oxidoreductase (CoA-acylating) | NAD + CoA + Butanal ⇌ H+ + NADH + Butyryl-CoA | cytosol | 1.2.1.57 | NODE_1_790732_788159 | -